2702.174 (emmamglass/bacterialvaginosis_interactions): Lysine biosynthesis
Organism: Gardnerella vaginalis
4 reactions and 7 genes.
The model file names no subsystems; reactions are grouped by the subsystem or pathway that their identifiers have in BiGG, VMH, KEGG or MetaCyc, so a group may be only a fragment of its pathway.
Identifiers like mthm:FZP57_05255 are KEGG genes, often of other species, which seem to stand in for this genome's matching genes.

- meso-2,6-Diaminopimelate + UDP-N-acetylmuramoyl-L-alanyl-D-glutamate + ATP -> UDP-N-acetylmuramoyl-L-alanyl-D-gamma-glutamyl-meso-2-6-diaminopimelate + ADP + Phosphate + H+ in the cytosol. Udp-N-Acetylmuramoyl-L-Alanyl-D-Glutamate:(L)-Meso-2,6-Diaminoheptanedioate Gamma-Ligase (Adp-Forming) (EC 6.3.2.13), encoded by mthm:FZP57_05255 or sclf:BB341_21610 or blo:BL1356.
- Ala-Ala + ATP + UDP-N-acetylmuramoyl-L-alanyl-D-gamma-glutamyl-meso-2-6-diaminopimelate <-> ADP + Phosphate + H+ + UDP-N-acetylmuramoyl-L-alanyl-D-glutamyl-6-carboxy-L-lysyl-D-alanyl- D-alanine in the cytosol. UDP-N-acetylmuramoyl-L-alanyl-D-glutamyl-meso-2,6-diaminopimeloyl-D-alanyl-D-alanine synthetase (EC 6.3.2.10, 6.3.2.15), encoded by slac:SKTS_14590 or gva:HMPREF0424_1105.
- N-acetyl-LL-2,6-diaminopimelate + 2-Oxoglutarate <-> L-2-Acetamido-6-oxopimelate + L-Glutamate in the cytosol. Acetyl-L,L-diaminopimelate aminotransferase (EC 2.6.1.-), encoded by ppy:PPE_03297.
- N-Succinyl-L-2,6-diaminopimelate + H2O <-> LL-2,6-Diaminopimelate + Succinate in the cytosol. N-Succinyl-LL-2,6-diaminoheptanedioate amidohydrolase (EC 3.5.1.18), encoded by smn:SMA_1759.

Genes: mthm:FZP57_05255, sclf:BB341_21610, blo:BL1356, ppy:PPE_03297, slac:SKTS_14590, gva:HMPREF0424_1105, smn:SMA_1759